# Polyketide sugar unit biosynthesis - Novosphingobium sp. P6W
KEGG pathway nov00523
Organism: Novosphingobium sp. P6W (Prokaryotes > Bacteria > Alphaproteobacteria > Novosphingobium)
Projected from a reference pathway through KEGG orthologs, so not all of it need apply to this organism.
Only part of this genome's gene assignments is listed here.
Class: Metabolism > Metabolism of terpenoids and polyketides

dTDP-L-Rha biosynthesis, Glc-1P => dTDP-L-Rha (module M00793, complete in this genome)
Step 1: D-Glucose 1-phosphate => dTDP-glucose. dTTP + D-Glucose 1-phosphate <=> Diphosphate + dTDP-glucose (R02328, EC 2.7.7.24). Catalysed by glucose-1-phosphate thymidylyltransferase: rfbA (TQ38_003600).
Step 2: dTDP-glucose => dTDP-4-oxo-6-deoxy-D-glucose. dTDP-glucose <=> dTDP-4-oxo-6-deoxy-D-glucose + H2O (R06513, EC 4.2.1.46). Catalysed by dTDP-glucose 4,6-dehydratase: rfbB (TQ38_003615).
Step 3: dTDP-4-oxo-6-deoxy-D-glucose <=> dTDP-4-dehydro-beta-L-rhamnose (R06514, EC 5.1.3.13). Catalysed by dTDP-4-dehydrorhamnose 3,5-epimerase: rfbC (TQ38_003605).
Step 4: dTDP-4-dehydro-beta-L-rhamnose => dTDP-L-rhamnose. dTDP-L-rhamnose + NADP+ <=> dTDP-4-dehydro-beta-L-rhamnose + NADPH + H+ (R02777, EC 1.1.1.133). Catalysed by dTDP-4-dehydrorhamnose reductase: rfbD (TQ38_003610).

Modules complete in this genome
* dTDP-L-Rha biosynthesis, Glc-1P => dTDP-L-Rha (M00793)
